pyruvate fermentation to acetone in an organism or community that the file does not name
Subsystem of L_lactis_3A (DriesClose/Validation-PaRMMoSaHN), a genome-scale metabolic model of an organism or community that the file does not name. It holds 3 reactions and 2 genes.

- 2 Acetyl-CoA <=> CoA + Acetoacetyl-CoA in the cytosol. Acetyl-CoA:acetyl-CoA C-acetyltransferase (EC 2.3.1.16, 2.3.1.9), encoded by EABAIN_08110 or EABAIN_09725. KEGG R00238; MetaNetX MNXR95194.
- Acetyl-CoA + Butyryl-CoA <=> CoA + 3-Oxohexanoyl-CoA in the cytosol. butanoyl-CoA:acetyl-CoA C-butanoyltransferase (EC 2.3.1.9, 2.3.1.16), encoded by EABAIN_08110 or EABAIN_09725. KEGG R01177; MetaNetX MNXR95196.
- H+ + CO2 + Acetyl-CoA + 2 Reducedferredoxin <=> Pyruvate + CoA + 2 Oxidizedferredoxin in the cytosol. pyruvate ferredoxin oxidoreductase (EC 1.2.7.1), no gene assigned.